KBase model GCF_000347595.1: Purine metabolism
Organism: Bibersteinia trehalosi USDA-ARS-USMARC-192
57 reactions and 37 genes.
The model file names no subsystems; reactions are grouped by the subsystem or pathway that their identifiers have in BiGG, VMH, KEGG or MetaCyc, so a group may be only a fragment of its pathway.

1. guanosine-3',5'-bis(diphosphate) 3'-diphosphohydrolase, EC 3.1.7.2
   H2O + Guanosine 3',5'-bis(diphosphate) => PPi + GDP  (cytosol)
   Genes: WQG_RS10435

2. ATP:AMP phosphotransferase, EC 2.7.4.3
   ATP + AMP + H+ <=> 2 ADP  (cytosol)
   Genes: WQG_RS03140

3. 1-(5-Phospho-D-ribosyl)-5-amino-4-imidazolecarboxylate carboxy-lyase, EC 4.1.1.21
   H+ + 5'-Phosphoribosyl-4-carboxy-5-aminoimidazole => CO2 + AIR  (cytosol)
   Genes: (WQG_RS05570 and WQG_RS05565) or WQG_RS05565 or WQG_RS05570

4. 2-(Formamido)-N1-(5-phosphoribosyl)acetamidine cyclo-ligase (ADP-forming), EC 6.3.3.1
   ATP + 5'-Phosphoribosylformylglycinamidine <=> ADP + Phosphate + H+ + AIR  (cytosol)
   Genes: WQG_RS05595

5. 2'-Deoxyguanosine 5'-monophosphate phosphohydrolase, EC 3.1.3.5
   H2O + dGMP => Phosphate + Deoxyguanosine  (cytosol)
   Genes: WQG_RS06285 and WQG_RS01465

6. dGTP triphosphohydrolase, EC 3.1.5.1
   H2O + dGTP <=> Deoxyguanosine + Triphosphate  (cytosol)
   Genes: WQG_RS02085

7. Deoxyguanosine:orthophosphate ribosyltransferase, EC 2.4.2.1, 2.4.2.4
   Phosphate + Deoxyguanosine <=> Guanine + deoxyribose-1-phosphate  (cytosol)
   Genes: WQG_RS09465

8. guanosine:phosphate alpha-D-ribosyltransferase, EC 2.4.2.1, 2.4.2.15
   Phosphate + Guanosine <=> Guanine + Ribose 1-phosphate  (cytosol)
   Genes: WQG_RS09465

9. GMP:diphosphate 5-phospho-alpha-D-ribosyltransferase, EC 2.4.2.22, 2.4.2.7, 2.4.2.8
   PRPP + Guanine => PPi + H+ + GMP  (cytosol)
   Genes: WQG_RS05985 or WQG_RS04040

10. inosine-5'-phosphate:NADP+ oxidoreductase (aminating), EC 1.6.6.8, 1.7.1.7
   NADPH + 2 H+ + GMP => NADP + NH3 + IMP  (cytosol)
   Genes: WQG_RS08910

11. IMP:L-aspartate ligase (GDP-forming), EC 6.3.4.4
   GTP + L-Aspartate + IMP => Phosphate + GDP + 2 H+ + Adenylosuccinate  (cytosol)
   Genes: WQG_RS02440

12. N6-(1,2-dicarboxyethyl)AMP AMP-lyase (fumarate-forming), EC 4.3.2.2
   Adenylosuccinate <=> AMP + Fumarate  (cytosol)
   Genes: WQG_RS05875

13. 1-(5'-Phosphoribosyl)-5-amino-4-(N-succinocarboxamide)-imidazole AMP-lyase, EC 4.3.2.2
   SAICAR <=> H+ + Fumarate + AICAR  (cytosol)
   Genes: WQG_RS05875

14. 10-Formyltetrahydrofolate:5'-phosphoribosyl-5-amino-4-imidazolecarboxamide formyltransferase, EC 2.1.2.3
   10-Formyltetrahydrofolate + AICAR <=> Tetrahydrofolate + FAICAR  (cytosol)
   Genes: WQG_RS05585

15. 10-Formyltetrahydrofolate:5'-phosphoribosylglycinamide formyltransferase, EC 2.1.2.2
   10-Formyltetrahydrofolate + GAR <=> H+ + Tetrahydrofolate + N-Formyl-GAR  (cytosol)
   Genes: WQG_RS05590

16. 5'-Phosphoribosylformylglycinamide:L-glutamine amido-ligase (ADP-forming), EC 6.3.5.3
   H2O + ATP + L-Glutamine + N-Formyl-GAR => ADP + Phosphate + L-Glutamate + H+ + 5'-Phosphoribosylformylglycinamidine  (cytosol)
   Genes: WQG_RS01550

17. IMP 1,2-hydrolase (decyclizing), EC 2.1.2.3, 3.5.4.10
   H2O + IMP <=> FAICAR  (cytosol)
   Genes: WQG_RS05585

18. Inosine 5'-monophosphate phosphohydrolase, EC 3.1.3.5, 3.1.3.99
   H2O + IMP => Phosphate + Inosine  (cytosol)
   Genes: WQG_RS06285 and WQG_RS01465

19. inosine:phosphate alpha-D-ribosyltransferase, EC 2.4.2.1, 2.4.2.15
   Phosphate + Inosine <=> HYXN + Ribose 1-phosphate  (cytosol)
   Genes: WQG_RS09465

20. IMP:diphosphate phospho-D-ribosyltransferase, EC 2.4.2.8
   PRPP + HYXN => PPi + H+ + IMP  (cytosol)
   Genes: WQG_RS05985

21. IMP:NAD+ oxidoreductase, EC 1.1.1.205
   H2O + NAD + IMP <=> NADH + H+ + XMP  (cytosol)
   Genes: WQG_RS06190

22. Xanthosine-5'-phosphate:L-glutamine amido-ligase (AMP-forming), EC 6.3.5.2
   H2O + ATP + L-Glutamine + XMP => PPi + AMP + L-Glutamate + 3 H+ + GMP  (cytosol)
   Genes: WQG_RS06200

23. Guanosine 5'-monophosphate phosphohydrolase, EC 3.1.3.5
   H2O + GMP => Phosphate + Guanosine  (cytosol)
   Genes: WQG_RS06285 and WQG_RS01465

24. Guanosine ribohydrolase, EC 3.2.2.1, 3.2.2.8
   H2O + Guanosine <=> D-Ribose + Guanine  (cytosol)
   Genes: WQG_RS09915

25. Adenosine ribohydrolase, EC 3.2.2.1, 3.2.2.7, 3.2.2.8
   H2O + Adenosine <=> D-Ribose + Adenine  (cytosol)
   Genes: WQG_RS09915

26. Xanthosine ribohydrolase, EC 3.2.2.1, 3.2.2.8
   H2O + Xanthosine <=> D-Ribose + XAN  (cytosol)
   Genes: WQG_RS09915

27. Inosine ribohydrolase, EC 3.2.2.1, 3.2.2.2, 3.2.2.8
   H2O + Inosine <=> D-Ribose + HYXN  (cytosol)
   Genes: WQG_RS09915

28. Deoxyinosine:orthophosphate ribosyltransferase, EC 2.4.2.1, 2.4.2.4
   Phosphate + Deoxyinosine <=> HYXN + deoxyribose-1-phosphate  (cytosol)
   Genes: WQG_RS09465

29. Deoxyadenosine:orthophosphate ribosyltransferase, EC 2.4.2.1
   Phosphate + Deoxyadenosine <=> Adenine + deoxyribose-1-phosphate  (cytosol)
   Genes: WQG_RS09465

30. AMP:diphosphate phospho-D-ribosyltransferase, EC 2.4.2.7, 2.4.2.8
   PRPP + Adenine => PPi + AMP + H+  (cytosol)
   Genes: WQG_RS06070

31. Adenosine:phosphate alpha-D-ribosyltransferase, EC 2.4.2.1
   Phosphate + Adenosine <=> Adenine + Ribose 1-phosphate  (cytosol)
   Genes: WQG_RS09465

32. Xanthosine:orthophosphate ribosyltransferase, EC 2.4.2.-, 2.4.2.1
   Phosphate + Xanthosine <=> XAN + Ribose 1-phosphate  (cytosol)
   Genes: WQG_RS09465

33. XMP:pyrophosphate phosphoribosyltransferase, EC 2.4.2.22, 2.4.2.8
   PRPP + XAN => PPi + H+ + XMP  (cytosol)
   Genes: WQG_RS05985 or WQG_RS04040

34. Xanthosine 5'-phosphate phosphohydrolase, EC 3.1.3.5
   H2O + XMP => Phosphate + Xanthosine  (cytosol)
   Genes: WQG_RS06285 and WQG_RS01465

35. ATP:GMP phosphotransferase, EC 2.7.4.8
   ATP + H+ + GMP <=> ADP + GDP  (cytosol)
   Genes: WQG_RS04045

36. 2'-Deoxyguanosine 5'-triphosphate:oxydized-thioredoxin 2'-oxidoreductase, EC 1.17.4.2
   GTP + trdrd => H2O + dGTP + trdox  (cytosol)
   Genes: WQG_RS04850

37. ATP:dGDP phosphotransferase, EC 2.7.4.6
   ATP + dGDP <=> ADP + dGTP  (cytosol)
   Genes: WQG_RS02720

38. rxn04457
   5-Hydroxy-2-oxo-4-ureido-2,5-dihydro-1H-imidazole-5-carboxylate => CO2 + (R)-Allantoin  (cytosol)

39. 5-phosphoribosylamine:diphosphate phospho-alpha-D-ribosyltransferase (glutamate-amidating), EC 2.4.2.14
   H2O + L-Glutamine + PRPP => PPi + L-Glutamate + H+ + 5-Phosphoribosylamine  (cytosol)
   Genes: WQG_RS05600

40. 5-Phospho-D-ribosylamine:glycine ligase (ADP-forming), EC 6.3.4.13
   ATP + Glycine + 5-Phosphoribosylamine => ADP + Phosphate + H+ + GAR  (cytosol)
   Genes: WQG_RS05580

41. ATP:GDP phosphotransferase, EC 2.7.4.6
   ATP + GDP <=> ADP + GTP  (cytosol)
   Genes: WQG_RS02720

42. Adenosine 5'-monophosphate phosphohydrolase, EC 3.1.3.5
   H2O + AMP => Phosphate + Adenosine  (cytosol)
   Genes: WQG_RS06285 and WQG_RS01465

43. P1,P4-bis(5'-adenosyl)-tetraphosphate nucleotidebisphosphohydrolase, EC 3.6.1.41
   H2O + AppppA => 2 ADP  (cytosol)
   Genes: WQG_RS05455

44. ATP:(d)GMP phosphotransferase, EC 2.7.4.12, 2.7.4.8
   ATP + H+ + dGMP <=> ADP + dGDP  (cytosol)
   Genes: WQG_RS04045

45. 1-(5-Phosphoribosyl)-5-amino-4-carboxyimidazole:L-aspartate ligase (ADP-forming), EC 6.3.2.6
   ATP + L-Aspartate + 5'-Phosphoribosyl-4-carboxy-5-aminoimidazole => ADP + Phosphate + H+ + SAICAR  (cytosol)
   Genes: WQG_RS05605

46. ATP:IDP phosphotransferase, EC 2.7.4.6
   ATP + IDP <=> ADP + ITP  (cytosol)
   Genes: WQG_RS02720

47. ADPribose ribophosphohydrolase, EC 3.6.1.-, 3.6.1.13, 3.6.1.21
   H2O + ADPribose => AMP + 2 H+ + ribose-5-phosphate  (cytosol)
   Genes: WQG_RS10240

48. 2'-Deoxyadenosine 5'-diphosphate:oxidized-thioredoxin 2'-oxidoreductase, EC 1.17.4.1
   ADP + trdrd => H2O + dADP + trdox  (cytosol)
   Genes: (WQG_RS05215 and WQG_RS09755) or (WQG_RS05210 and WQG_RS09760)

49. ATP:dAMP phosphotransferase, EC 2.7.4.11, 2.7.4.3
   ATP + H+ + dAMP <=> ADP + dADP  (cytosol)
   Genes: WQG_RS03140

50. ATP:dADP phosphotransferase, EC 2.7.4.6
   ATP + dADP <=> ADP + dATP  (cytosol)
   Genes: WQG_RS02720

51. ATP:GTP 3'-diphosphotransferase, EC 2.7.6.5
   ATP + GTP <=> AMP + 2 H+ + Guanosine 5'-triphosphate,3'-diphosphate  (cytosol)
   Genes: WQG_RS07020 or WQG_RS10435

52. ATP diphosphate-lyase (cyclizing; 3',5'-cyclic-AMP-forming), EC 4.6.1.1
   ATP => PPi + H+ + cAMP  (cytosol)
   Genes: (WQG_RS04435 and WQG_RS08750) or (WQG_RS04435 and WQG_RS08750)

53. 2',3'-Cyclic AMP 3'-nucleotidohydrolase, EC 3.1.4.16
   H2O + 2',3'-Cyclic AMP => H+ + 3'-AMP  (cytosol)
   Genes: WQG_RS06050 and WQG_RS01465

54. 2',3'-Cyclic GMP 3'-nucleotidohydrolase, EC 3.1.4.16
   H2O + 2',3'-Cyclic GMP => H+ + Gp  (cytosol)
   Genes: WQG_RS06050 and WQG_RS01465

55. 2'-Deoxyadenosine 5'-monophosphate phosphohydrolase, EC 3.1.3.5
   H2O + dAMP => Phosphate + Deoxyadenosine  (cytosol)
   Genes: WQG_RS06285 and WQG_RS01465

56. 2'-Deoxyguanosine 5'-diphosphate:oxidized-thioredoxin 2'-oxidoreductase, EC 1.17.4.1
   GDP + trdrd => H2O + dGDP + trdox  (cytosol)
   Genes: (WQG_RS05215 and WQG_RS09755) or (WQG_RS05210 and WQG_RS09760)

57. 2'-Deoxyadenosine 5'-triphosphate:oxydized-thioredoxin 2'-oxidoreductase, EC 1.17.4.2
   ATP + trdrd => H2O + dATP + trdox  (cytosol)
   Genes: WQG_RS04850

Genes: WQG_RS05985, WQG_RS09465, WQG_RS05875, WQG_RS10435, WQG_RS08910, WQG_RS03140, WQG_RS06285, WQG_RS01465, WQG_RS05570, WQG_RS05565, WQG_RS06200, WQG_RS04850, WQG_RS09915, WQG_RS06070, WQG_RS05600, WQG_RS02720, WQG_RS02440, WQG_RS02085, WQG_RS05455, WQG_RS04045, WQG_RS04040, WQG_RS05605, WQG_RS05585, WQG_RS10240, WQG_RS05580, WQG_RS05215, WQG_RS09755, WQG_RS05210, WQG_RS09760, WQG_RS07020, WQG_RS04435, WQG_RS08750, WQG_RS05595, WQG_RS06050, WQG_RS06190, WQG_RS01550, WQG_RS05590